A KEGG organism pathway
Organism: Proteiniborus sp. MB09-C3 (Prokaryotes > Bacteria > Clostridia > Proteiniborus)
Projected from a reference pathway through KEGG orthologs, so not all of it need apply to this organism.
Only part of this genome's gene assignments is listed here.

[Reaction sequence 1 (genes listed for only part of it)]
1. Acetyl-[acyl-carrier protein] + Malonyl-[acyl-carrier protein] => Acetoacetyl-[acp]. Acetyl-[acyl-carrier protein] + Malonyl-[acyl-carrier protein] <=> Acetoacetyl-[acp] + CO2 + Acyl-carrier protein (R04355, EC 2.3.1.179). Catalysed by 3-oxoacyl-[acyl-carrier-protein] synthase II: fabF (QO263_11760).
2. Acetoacetyl-[acp] => (3R)-3-Hydroxybutanoyl-[acyl-carrier protein]. Reaction R04533.
3. (3R)-3-Hydroxybutanoyl-[acyl-carrier protein] => But-2-enoyl-[acyl-carrier protein]. (3R)-3-Hydroxybutanoyl-[acyl-carrier protein] <=> But-2-enoyl-[acyl-carrier protein] + H2O (R04428, EC 4.2.1.59). Catalysed by 3-hydroxyacyl-[acyl-carrier-protein] dehydratase: fabZ (QO263_18825).
4. But-2-enoyl-[acyl-carrier protein] => Butyryl-[acp]. Butyryl-[acp] + NAD+ <=> But-2-enoyl-[acyl-carrier protein] + NADH + H+ (R04429, EC 1.3.1.9). Catalysed by enoyl-[acyl-carrier protein] reductase II: fabK (QO263_11740).
5. Butyryl-[acp] + Malonyl-[acyl-carrier protein] => 3-Oxohexanoyl-[acp]. Butyryl-[acp] + Malonyl-[acyl-carrier protein] <=> 3-Oxohexanoyl-[acp] + CO2 + Acyl-carrier protein (R04952, EC 2.3.1.179). Catalysed by 3-oxoacyl-[acyl-carrier-protein] synthase II: fabF.
6. 3-Oxohexanoyl-[acp] => (3R)-3-Hydroxyhexanoyl-[acyl-carrier protein]. Reaction R04953.
7. (3R)-3-Hydroxyhexanoyl-[acyl-carrier protein] => trans-Hex-2-enoyl-[acp]. (3R)-3-Hydroxyhexanoyl-[acyl-carrier protein] <=> trans-Hex-2-enoyl-[acp] + H2O (R04954, EC 4.2.1.59). Catalysed by 3-hydroxyacyl-[acyl-carrier-protein] dehydratase: fabZ.
8. trans-Hex-2-enoyl-[acp] => Hexanoyl-[acp]. Hexanoyl-[acp] + NAD+ <=> trans-Hex-2-enoyl-[acp] + NADH + H+ (R04955, EC 1.3.1.9). Catalysed by enoyl-[acyl-carrier protein] reductase II: fabK.
9. Hexanoyl-[acp] + Malonyl-[acyl-carrier protein] => 3-Oxooctanoyl-[acp]. Hexanoyl-[acp] + Malonyl-[acyl-carrier protein] <=> 3-Oxooctanoyl-[acp] + CO2 + Acyl-carrier protein (R04957, EC 2.3.1.179). Catalysed by 3-oxoacyl-[acyl-carrier-protein] synthase II: fabF.
10. 3-Oxooctanoyl-[acp] => (3R)-3-Hydroxyoctanoyl-[acyl-carrier protein]. Reaction R04536.
11. (3R)-3-Hydroxyoctanoyl-[acyl-carrier protein] => trans-Oct-2-enoyl-[acp]. (3R)-3-Hydroxyoctanoyl-[acyl-carrier protein] <=> trans-Oct-2-enoyl-[acp] + H2O (R04537, EC 4.2.1.59). Catalysed by 3-hydroxyacyl-[acyl-carrier-protein] dehydratase: fabZ.
12. trans-Oct-2-enoyl-[acp] => Octanoyl-[acp]. Octanoyl-[acp] + NAD+ <=> trans-Oct-2-enoyl-[acp] + NADH + H+ (R04958, EC 1.3.1.9). Catalysed by enoyl-[acyl-carrier protein] reductase II: fabK.
13. Octanoyl-[acp] + Malonyl-[acyl-carrier protein] => 3-Oxodecanoyl-[acp]. Octanoyl-[acp] + Malonyl-[acyl-carrier protein] <=> 3-Oxodecanoyl-[acp] + CO2 + Acyl-carrier protein (R04960, EC 2.3.1.179). Catalysed by 3-oxoacyl-[acyl-carrier-protein] synthase II: fabF.
14. 3-Oxodecanoyl-[acp] => (3R)-3-Hydroxydecanoyl-[acyl-carrier protein]. Reaction R04534.
15. (3R)-3-Hydroxydecanoyl-[acyl-carrier protein] => trans-Dec-2-enoyl-[acp]. (3R)-3-Hydroxydecanoyl-[acyl-carrier protein] <=> trans-Dec-2-enoyl-[acp] + H2O (R04535, EC 4.2.1.59). Catalysed by 3-hydroxyacyl-[acyl-carrier-protein] dehydratase: fabZ.
16. trans-Dec-2-enoyl-[acp] => Decanoyl-[acp]. Decanoyl-[acp] + NAD+ <=> trans-Dec-2-enoyl-[acp] + NADH + H+ (R04961, EC 1.3.1.9). Catalysed by enoyl-[acyl-carrier protein] reductase II: fabK.
17. Decanoyl-[acp] + Malonyl-[acyl-carrier protein] => 3-Oxododecanoyl-[acp]. Decanoyl-[acp] + Malonyl-[acyl-carrier protein] <=> 3-Oxododecanoyl-[acp] + CO2 + Acyl-carrier protein (R04963, EC 2.3.1.179). Catalysed by 3-oxoacyl-[acyl-carrier-protein] synthase II: fabF.
18. 3-Oxododecanoyl-[acp] => (3R)-3-Hydroxydodecanoyl-[acyl-carrier protein]. Reaction R04964.
19. (3R)-3-Hydroxydodecanoyl-[acyl-carrier protein] => trans-Dodec-2-enoyl-[acp]. (3R)-3-Hydroxydodecanoyl-[acyl-carrier protein] <=> trans-Dodec-2-enoyl-[acp] + H2O (R04965, EC 4.2.1.59). Catalysed by 3-hydroxyacyl-[acyl-carrier-protein] dehydratase: fabZ.
20. trans-Dodec-2-enoyl-[acp] => Dodecanoyl-[acyl-carrier protein]. Dodecanoyl-[acyl-carrier protein] + NAD+ <=> trans-Dodec-2-enoyl-[acp] + NADH + H+ (R04724, EC 1.3.1.9). Catalysed by enoyl-[acyl-carrier protein] reductase II: fabK.
21. Dodecanoyl-[acyl-carrier protein] + Malonyl-[acyl-carrier protein] => 3-Oxotetradecanoyl-[acp]. Dodecanoyl-[acyl-carrier protein] + Malonyl-[acyl-carrier protein] <=> 3-Oxotetradecanoyl-[acp] + CO2 + Acyl-carrier protein (R04726, EC 2.3.1.179). Catalysed by 3-oxoacyl-[acyl-carrier-protein] synthase II: fabF.
22. 3-Oxotetradecanoyl-[acp] => (3R)-3-Hydroxytetradecanoyl-[acyl-carrier protein]. Reaction R04566.
23. (3R)-3-Hydroxytetradecanoyl-[acyl-carrier protein] => trans-Tetradec-2-enoyl-[acp]. (3R)-3-Hydroxytetradecanoyl-[acyl-carrier protein] <=> trans-Tetradec-2-enoyl-[acp] + H2O (R04568, EC 4.2.1.59). Catalysed by 3-hydroxyacyl-[acyl-carrier-protein] dehydratase: fabZ.
24. trans-Tetradec-2-enoyl-[acp] => Tetradecanoyl-[acp]. Tetradecanoyl-[acp] + NAD+ <=> trans-Tetradec-2-enoyl-[acp] + NADH + H+ (R04966, EC 1.3.1.9). Catalysed by enoyl-[acyl-carrier protein] reductase II: fabK.
25. Tetradecanoyl-[acp] + Malonyl-[acyl-carrier protein] => 3-Oxohexadecanoyl-[acp]. Tetradecanoyl-[acp] + Malonyl-[acyl-carrier protein] <=> 3-Oxohexadecanoyl-[acp] + CO2 + Acyl-carrier protein (R04968, EC 2.3.1.179). Catalysed by 3-oxoacyl-[acyl-carrier-protein] synthase II: fabF.
26. 3-Oxohexadecanoyl-[acp] => (3R)-3-Hydroxypalmitoyl-[acyl-carrier protein]. Reaction R04543.
27. (3R)-3-Hydroxypalmitoyl-[acyl-carrier protein] => trans-Hexadec-2-enoyl-[acp]. (3R)-3-Hydroxypalmitoyl-[acyl-carrier protein] <=> trans-Hexadec-2-enoyl-[acp] + H2O (R04544, EC 4.2.1.59). Catalysed by 3-hydroxyacyl-[acyl-carrier-protein] dehydratase: fabZ.
28. trans-Hexadec-2-enoyl-[acp] => Hexadecanoyl-[acp]. Hexadecanoyl-[acp] + NAD+ <=> trans-Hexadec-2-enoyl-[acp] + NADH + H+ (R04969, EC 1.3.1.9). Catalysed by enoyl-[acyl-carrier protein] reductase II: fabK.

[Further reactions]
  Hexanoyl-CoA => trans-Hex-2-enoyl-CoA. Hexanoyl-CoA + FAD <=> trans-Hex-2-enoyl-CoA + FADH2 (R04751, EC 1.3.8.1). Catalysed by butyryl-CoA dehydrogenase: QO263_17895, QO263_18115.
  3-Oxohexanoyl-CoA <=> Butanoyl-CoA + Acetyl-CoA. Acetyl-CoA + Butanoyl-CoA <=> CoA + 3-Oxohexanoyl-CoA (R01177, EC 2.3.1.9). Catalysed by acetyl-CoA C-acetyltransferase: QO263_00270, QO263_00275, QO263_00300, QO263_00755, QO263_05165, QO263_09645, QO263_15240.
  Butanoyl-CoA <=> Crotonoyl-CoA. Butanoyl-CoA + FAD <=> FADH2 + Crotonoyl-CoA (R01175, EC 1.3.8.1). Catalysed by butyryl-CoA dehydrogenase: QO263_17895, QO263_18115.
  Acetoacetyl-CoA <=> Acetyl-CoA. 2 Acetyl-CoA <=> CoA + Acetoacetyl-CoA (R00238, EC 2.3.1.9). Catalysed by acetyl-CoA C-acetyltransferase: QO263_00270, QO263_00275, QO263_00300, QO263_00755, QO263_05165, QO263_09645, QO263_15240.
  Malonyl-CoA => Malonyl-[acyl-carrier protein]. Malonyl-CoA + Acyl-carrier protein <=> CoA + Malonyl-[acyl-carrier protein] (R01626, EC 2.3.1.39). Catalysed by [acyl-carrier-protein] S-malonyltransferase: fabD (QO263_11745).
  Hexadecanoyl-[acp] => 3-Oxostearoyl-[acp]. Hexadecanoyl-[acp] + Malonyl-[acyl-carrier protein] <=> 3-Oxostearoyl-[acp] + Acyl-carrier protein + CO2 (R07762, EC 2.3.1.179). Catalysed by 3-oxoacyl-[acyl-carrier-protein] synthase II: fabF.
  (3R)-3-Hydroxyoctadecanoyl-[acyl-carrier protein] => (2E)-Octadecenoyl-[acp]. (3R)-3-Hydroxyoctadecanoyl-[acyl-carrier protein] <=> (2E)-Octadecenoyl-[acp] + H2O (R07764, EC 2.3.1.-, 4.2.1.-). Catalysed by 3-hydroxyacyl-[acyl-carrier-protein] dehydratase: fabZ.
  (2E)-Octadecenoyl-[acp] => Octadecanoyl-[acyl-carrier protein]. (2E)-Octadecenoyl-[acp] + NADH + H+ <=> Octadecanoyl-[acyl-carrier protein] + NAD+ (R07765, EC 1.3.1.9). Catalysed by enoyl-[acyl-carrier protein] reductase II: fabK.

The pathway described above: Fatty acid metabolism - Proteiniborus sp. MB09-C3
KEGG pathway prom01212
Class: Pathway map

[Modules complete in this genome]
  Fatty acid biosynthesis, elongation (M00083)
